ZS_bin_9_pep (JianfengLiu1/Biohydrogen_GEMs_iMeta): Exchange and demand reactions
Organism: an organism or community that the file does not name
151 reactions.

Boundary reactions, extracellular space, leaves the system: 2-3-dihydroxybenzoylserine trimer; 2 methylpropanoic acid; 4-Aminobutanoate; L-alanine-D-glutamate-meso-2,6-diaminoheptanedioate; L-alanine-L-glutamate; 4-aminobenzoate-glutamate; Acetaldehyde; N-Acetyl-D-glucosamine 1-phosphate; R Acetoin; Adenosine; 2-Oxoglutarate; D-Alanine; L-Alanine; N-Acetyl-D-glucosamine(anhydrous)N-Acetylmuramic acid; L-Arginine; L-Asparagine; L-Aspartate; Benzoate; Cellobiose; Cys Gly; Carboxymycobactin T (R=8 carbon, final carbon is carboxyl group); CO2; Carbon monoxide; Coenzyme A; Coprogen; Coprogen unloaded (no Fe(III)); L-Cysteine; L-Cystathionine; Cytidine; Deoxyadenosine; Deoxycytidine; Dihydroxyacetone; Deoxyuridine; Enterochelin; D-Fructose 6-phosphate; Formaldehyde; Iron(III) chelated carboxymycobactin T (R=8 carbon, final carbon is carboxyl group); 2-3-dihydroxybenzoylserine trimer-Fe-III; Fe(III)hydroxamate; Fe(III)hydoxamate, unloaded; Ferrypyoverdine P putida KT2440 specific; Fe-enterobactin; Folate; L-Fucose; Fumarate; Beta D-Galactose; D-Galactose; Galactomannan(n=4 repeat units mannose, alpha-1,4 man); D-Glucosamine 6-phosphate; Glycolaldehyde; D-Glucose; Glucomannan (n=4 repeat units, glc beta-1,4 man); Glucomannan (n=6 repeat units, glc beta-1,4 man); L-Glutamine; L-Glutamate; Beta-1,3/1,4-glucan (Barley, n=4, Glc beta1->3,4 Glc); Beta-1,3/1,4-glucan (Barley, n=6, Glc beta1->3,4 Glc); Glycine; Glycine betaine; Reduced glutathione; Guanine; L-Histidine; L-Isoleucine; Iron bound extracellular staphyloferrin A; Iron bound extracellular staphyloferrin B; Lactose; L-Leucine; Lipoate; Laminaribiose; L-Lysine; L-Malate; Maltohexaose; Mannotetraose; Melibiose; D-Methionine; L-Methionine; L Methionine S oxide; Nicotinamide; O2; Octadecenoate (n-C18:1); L-Phenylalanine; Protoheme; Propanoyl phosphate; L-Proline; L-Prolinylglycine; Pyoverdine P putida specific; Riboflavin C17H20N4O6; L-Rhamnose; L-Serine; Staphyloferrin A; Staphyloferrin B; Succinate; Taurine; Thiamin; L-Threonine; Thymine; Thymidine; Alpha,alpha'-Trehalose 6-phosphate; L-Tryptophan; L-Tyrosine; Uracil; Urea; Uridine; L-Valine; Xylotriose; D-Xylose; Xylobiose; Maltose; D-Galacturonate; GLCN; L-Inositol; L-Arabinose; D-Mannitol; Glycerol; Methanol; Coniferol; Formate; D-Fructose; D-Mannose; Ornithine; Acetate; TRHL; Pyruvate; Methanamine; Oxalate; Sucrose; Xylan.
Boundary reactions, extracellular space, both ways: Calcium; Cadmium; Chloride; Co2+; Copper; Fe2+; Iron (Fe3+); Hydrogen; Hydrogen peroxide; H2O; Hydrogen sulfide; H+; Potassium; Magnesium; Manganese; Sodium; Ammonium; Nickel; Nitrate; Phosphate; Zinc.
Boundary reactions, cytosol, leaves the system: Lipoate (protein bound); Glycolaldehyde.
Boundary reactions, cytosol, both ways: Sulfate.